workspaceWorkingMsiModel25Aug (franciscozorrilla/Chalmers-iGEM2018): Fatty acid elongation (odd-chain)
Organism: an organism or community that the file does not name
12 reactions.

1. Very-Long-Chain 3-Oxoacyl Coenzyme A Synthase, EC 2.3.1.199
   m02101c + m02444c → m00887c + m01596c + m01597c

2. Very-Long-Chain 3-Oxoacyl Coenzyme A Reductase, EC 1.1.1.330
   m00887c + m02039c + m02555c → m00790c + m02554c

3. Very-Long-Chain (3R)-3-Hydroxyacyl Coenzyme A Dehydratase, EC 4.2.1.134
   m00790c → m00054c + m02040c

4. Very-Long-Chain Enoyl Coenzyme A Reductase, EC 1.3.1.93
   m00054c + m02039c + m02555c → m02554c + m02612c

5. Very-Long-Chain 3-Oxoacyl Coenzyme A Synthase, EC 2.3.1.199
   m02444c + m02612c → m00873c + m01596c + m01597c

6. Very-Long-Chain 3-Oxoacyl Coenzyme A Reductase, EC 1.1.1.330
   m00873c + m02039c + m02555c → m00778c + m02554c

7. Very-Long-Chain (3R)-3-Hydroxyacyl Coenzyme A Dehydratase, EC 4.2.1.134
   m00778c → m00044c + m02040c

8. Very-Long-Chain Enoyl Coenzyme A Reductase, EC 1.3.1.93
   m00044c + m02039c + m02555c → m02052c + m02554c

9. Very-Long-Chain 3-Oxoacyl Coenzyme A Synthase, EC 2.3.1.199
   m02052c + m02444c → m00907c + m01596c + m01597c

10. Very-Long-Chain 3-Oxoacyl Coenzyme A Reductase, EC 1.1.1.330
   m00907c + m02039c + m02555c → m00802c + m02554c

11. Very-Long-Chain (3R)-3-Hydroxyacyl Coenzyme A Dehydratase, EC 4.2.1.134
   m00802c → m00067c + m02040c

12. Very-Long-Chain Enoyl Coenzyme A Reductase, EC 1.3.1.93
   m00067c + m02039c + m02555c → m02554c + m03047c